One subsystem of Metabolic_model_2008_MOPS_glycerol_lb1000_GPR (medeirosfilho1/Integration-paeruginosa), a genome-scale metabolic model of Pseudomonas aeruginosa PAO1: 8 reactions and 17 genes.
The model file names no subsystems; reactions are grouped by the subsystem or pathway that their identifiers have in BiGG, VMH, KEGG or MetaCyc, so a group may be only a fragment of its pathway.

reaction | equation | compartment | EC | gene rule | PMID
alkaline phosphatase (Dihydroneopterin) | 2-Amino-4-hydroxy-6-(erythro-1,2,3-trihydroxypropyl)dihydropteridine triphosphate + 3 H2O → 2-Amino-4-hydroxy-6-(D-erythro-1,2,3-trihydroxypropyl)-7,8-dihydropteridine + 2 H+ + 3 Phosphate | cytosol | 3.1.3.1 | phoA [PA3296] | -
2-amino-4-hydroxy-6-hydroxymethyldihydropteridine diphosphokinase | 2-Amino-4-hydroxy-6-hydroxymethyl-7,8-dihydropteridine + ATP → 2-Amino-4-hydroxy-6-hydroxymethyl-7,8-dihydropteridine diphosphate + AMP + H+ | cytosol | - | PA0583 or folK [PA4728] | -
formyltetrahydrofolate deformylase | 10-Formyltetrahydrofolate + H2O → Formate + H+ + 5,6,7,8-Tetrahydrofolate | cytosol | 3.5.1.10 | purU1 [PA4314] or purU2 [PA5420] | -
Glycine Cleavage System | Glycine + Nicotinamide adenine dinucleotide + 5,6,7,8-Tetrahydrofolate → CO2 + 5,10-Methylenetetrahydrofolate + Nicotinamide adenine dinucleotide - reduced + Ammonium | cytosol | 1.4.4.2, 1.8.1.4, 2.1.2.10 | lpdG [PA1587] and lpdV [PA2250] and lpd3 [PA4829] or gcvT2 [PA2442] and gcvP2 [PA2445] and gcvH2 [PA2446] or gcvP1 [PA5213] and gcvH1 [PA5214] and gcvT1 [PA5215] | -
methylenetetrahydrofolate dehydrogenase (NADP) | 5,10-Methylenetetrahydrofolate + Nicotinamide adenine dinucleotide phosphate ⇌ 5,10-Methenyltetrahydrofolate + Nicotinamide adenine dinucleotide phosphate - reduced | cytosol | 1.5.1.5 | folD [PA1796] | -
methenyltetrahydrofolate cyclohydrolase | H2O + 5,10-Methenyltetrahydrofolate ⇌ 10-Formyltetrahydrofolate + H+ | cytosol | 1.5.1.15, 3.5.4.9 | folD [PA1796] | -
5,10-methylenetetrahydrofolate reductase (NADH) | 2 H+ + 5,10-Methylenetetrahydrofolate + Nicotinamide adenine dinucleotide - reduced → 5-Methyltetrahydrofolate + Nicotinamide adenine dinucleotide | cytosol | 1.5.1.20 | metF [PA0430] | -
Tetrahydrofolate:L-glutamate gamma-ligase (ADP-forming) | ATP + L-Glutamate + 5,6,7,8-Tetrahydrofolate ⇌ ADP + H+ + Phosphate + Tetrahydrofolyl-[Glu](2) | cytosol | 6.3.2.17 | folC [PA3111] | -

Subsystem: Folate Metabolism